ubiquinol-6 biosynthesis from 4-aminobenzoate (yeast) in an organism or community that the file does not name
Subsystem of C_beijerinckii_13821 (DriesClose/Validation-PaRMMoSaHN), a genome-scale metabolic model of an organism or community that the file does not name. It holds 4 reactions and 1 gene.

1. rxn03391 (rxn03391_c0), EC 2.1.1.201
   S-Adenosyl-L-methionine + 2-Hexaprenyl-6-methoxy-1,4-benzoquinone => H+ + S-Adenosyl-homocysteine + 2-Hexaprenyl-3-methyl-6-methoxy-1,4-benzoquinone  (cytosol)
   Genes: EGBHEG_02625
   KEGG R04983; MetaNetX MNXR109269

2. rxn03397_c0, EC 2.1.1.201
   S-Adenosyl-L-methionine + 2-Octaprenyl-6-methoxy-1,4-benzoquinone => H+ + S-Adenosyl-homocysteine + 2-Octaprenyl-3-methyl-6-methoxy-1,4-benzoquinone  (cytosol)
   Genes: EGBHEG_02625
   KEGG R04990; MetaNetX MNXR105158

3. 2-Octaprenyl-6-methoxy-benzoquinol methylase (rxn09039_c0), EC 2.1.1.201
   S-Adenosyl-L-methionine + 2-Octaprenyl-6-methoxy-1,4-benzoquinol => H+ + S-Adenosyl-homocysteine + 2-Octaprenyl3-methyl-6-methoxy- 1,4-benzoquinol  (cytosol)
   Genes: EGBHEG_02625

4. R08774 (rxn15783_c0), EC 2.1.1.201
   S-Adenosyl-L-methionine + 2-Polyprenyl-6-methoxy-1,4-benzoquinone => H+ + S-Adenosyl-homocysteine + 2-Polyprenyl-3-methyl-6-methoxy-1,4-benzoquinone  (cytosol)
   Genes: EGBHEG_02625